Lysine biosynthesis in Lactococcus lactis subsp. lactis IO-1
Subsystem of Path2Models BMID000000142629, a genome-scale metabolic model of Lactococcus lactis subsp. lactis IO-1. It holds 14 reactions and 12 genes.
The model assigns no subsystems; reactions are grouped by the KEGG pathway of their KEGG reaction, so a group may be only a fragment of its pathway. Arrows are two-way because the pipeline did not curate directions.

1. ATP:L-aspartate 4-phosphotransferase, EC 2.7.2.4
   ATP + L-aspartate(1-) <=> 4-phosphonato-L-aspartic acid(2-) + ADP  (intracellular)
   Genes: lilo_0672

2. L-Aspartate-4-semialdehyde:NADP+ oxidoreductase (phosphorylating), EC 1.2.1.11
   H(+) + 4-phosphonato-L-aspartic acid(2-) + NADPH <=> L-aspartate 4-semialdehyde + NADP(+) + phosphate  (intracellular)
   Genes: lilo_1546

3. L-Homoserine:NAD+ oxidoreductase, EC 1.1.1.3
   H(+) + NADH(2-) + L-aspartate 4-semialdehyde <=> L-homoserine zwitterion + NAD(+)  (intracellular)
   Genes: lilo_1061

4. L-homoserine:NADP+ oxidoreductase, EC 1.1.1.3
   H(+) + L-aspartate 4-semialdehyde + NADPH <=> L-homoserine zwitterion + NADP(+)  (intracellular)
   Genes: lilo_1061

5. 2,3,4,5-Tetrahydrodipicolinate:NADP+ oxidoreductase, EC 1.3.1.26
   H(+) + NADPH + (S)-2,3-dihydrodipicolinate <=> (S)-2,3,4,5-tetrahydrodipicolinate(2-) + NADP(+)  (intracellular)
   Genes: lilo_1485

6. 2,3,4,5-Tetrahydrodipicolinate:NAD+ oxidoreductase, EC 1.3.1.26
   H(+) + NADH(2-) + (S)-2,3-dihydrodipicolinate <=> (S)-2,3,4,5-tetrahydrodipicolinate(2-) + NAD(+)  (intracellular)
   Genes: lilo_1485

7. Succinyl-CoA:2,3,4,5-tetrahydropyridine-2,6-dicarboxylate N-succinyltransferase, EC 2.3.1.117
   H2O + (S)-2,3,4,5-tetrahydrodipicolinate(2-) + succinyl-CoA(5-) <=> CoA + L-2-succinylamino-6-oxoheptanedioate(3-)  (intracellular)
   Genes: lilo_0236

8. L-aspartate-4-semialdehyde hydro-lyase [adding pyruvate and cyclizing; (2S,4S)-4-hydroxy-2,3,4,5-tetrahydrodipicolinate-forming], EC 4.3.3.-, 4.3.3.7
   pyruvate + L-aspartate 4-semialdehyde <=> H(+) + H2O + (4S)-4-hydroxy-2,3,4,5-tetrahydro-(2S)-dipicolinate  (intracellular)
   Genes: lilo_1544

9. UDP-N-acetylmuramoyl-L-alanyl-D-glutamyl-meso-2,6-diaminoheptanedioate:D-alanyl-D-alanine ligase(ADP-forming), EC 6.3.2.10, 6.3.2.15
   H(+) + UDP-N-acetylmuramoyl-L-alanyl-D-glutamyl-6-carboxy-L-lysyl-D-alanyl-D-alanine + ADP + phosphate <=> UDP-N-acetylmuramoyl-L-alanyl-D-gamma-glutamyl-meso-2,6-diaminoheptanedioate(4-) + ATP + D-alanyl-D-alanine  (intracellular)
   Genes: lilo_0309

10. UDP-N-acetylmuramoyl-L-alanyl-D-glutamate:(L)-meso-2,6-diaminoheptanedioate gamma-ligase (ADP-forming), EC 6.3.2.13
   H(+) + UDP-N-acetylmuramoyl-L-alanyl-D-gamma-glutamyl-meso-2,6-diaminoheptanedioate(4-) + ADP + phosphate <=> ATP + meso-2,6-diaminopimelic acid dizwitterion + UDP-N-acetylmuramoyl-L-alanyl-D-glutamate(4-)  (intracellular)
   Genes: lilo_1009

11. meso-2,6-diaminoheptanedioate carboxy-lyase (L-lysine-forming), EC 4.1.1.20
   H(+) + meso-2,6-diaminopimelic acid dizwitterion <=> CO(2) + L-lysinium(1+)  (intracellular)
   Genes: lilo_1229

12. R04467, EC 2.6.1.-
   (S)-2-acetamido-6-oxopimelate(2-) + L-glutamate <=> N-acetyl-LL-2,6-diaminopimelate(1-) + 2-oxoglutarate  (intracellular)
   Genes: lilo_0030

13. N6-Acetyl-LL-2,6-diaminoheptanedioate amidohydrolase, EC 3.5.1.47
   acetate + (2S,6S)-2,6-diaminopimelic acid dizwitterion <=> N-acetyl-LL-2,6-diaminopimelate(1-) + H2O  (intracellular)
   Genes: lilo_0237

14. 2-Hydroxybutane-1,2,4-tricarboxylate hydro-lyase, EC 4.2.1.114, 4.2.1.36, 4.2.1.79
   H2O + but-1-ene-1,2,4-tricarboxylate <=> (2R)-homocitrate  (intracellular)
   Genes: lilo_0539

Genes: lilo_0672, lilo_1546, lilo_1061, lilo_0309, lilo_1544, lilo_1485, lilo_0236, lilo_0030, lilo_0237, lilo_1229, lilo_1009, lilo_0539